Transport, Outer Membrane in an organism or community that the file does not name
Subsystem of SRR9275144.asm1 (Gibbons-Lab/2021_microbiome_course_data), a genome-scale metabolic model of an organism or community that the file does not name. It holds 53 reactions and 9 genes.
The model file names no subsystems; reactions are grouped by the subsystem or pathway that their identifiers have in BiGG, VMH, KEGG or MetaCyc, so a group may be only a fragment of its pathway.

reaction | equation | compartment | EC | gene rule | PMID
2 5 diketo D gluconate transport via diffusion  extracellular to periplasm | 2,5-diketo-D-gluconate [extracellular space] <=> 2,5-diketo-D-gluconate [periplasm] | several | - | - | -
Ketogluconate transport via diffusion  extracellular to periplasm | 2-Dehydro-D-gluconate [extracellular space] <=> 2-Dehydro-D-gluconate [periplasm] | several | - | - | -
3-methylbutanoic acid transport via diffusion (extracellular to periplasm) | 3-Methylbutanoic acid [extracellular space] <=> 3-Methylbutanoic acid [periplasm] | several | - | k141_119_3 | -
4-hydroxybenzaldehyde transport via diffusion (extracellular to periplasm) | 4-Hydroxybenzaldehyde [extracellular space] <=> 4-Hydroxybenzaldehyde [periplasm] | several | - | k141_119_3 | -
4-Hydroxybenzoate transport (extracellular) | 4-Hydroxybenzoate [extracellular space] <=> 4-Hydroxybenzoate [periplasm] | several | - | k141_119_3 | -
4 Oxopentanoate transport via diffusion | 4 Oxopentanoate [extracellular space] <=> 4 Oxopentanoate [periplasm] | several | - | - | -
Ampicilin transport  extracellular | Ampicillin [extracellular space] <=> Ampicillin [periplasm] | several | - | - | -
Arsenate transporter (extracellular to periplasm) | Arsenate [extracellular space] <=> Arsenate [periplasm] | several | - | k141_119_3 | -
Benzoate transport via diffusion (extracellular to periplasm) | Benzoate [extracellular space] <=> Benzoate [periplasm] | several | - | k141_119_3 | -
L Carnosine transport via diffusion  extracellular to periplasm | L-Carnosine [extracellular space] <=> L-Carnosine [periplasm] | several | - | - | -
Chloramphenicol transport via TolC system | Chloramphenicol [periplasm] + H+ [periplasm] => Chloramphenicol [extracellular space] + H+ [cytosol] | several | - | k141_57_6 or (k141_0_23 and k141_113_52) or (k141_0_23 and k141_98_11) or (k141_0_23 and k141_98_11 and k141_98_12) | -
Co transport via diffusion (extracellular to periplasm) | Carbon monoxide [extracellular space] <=> Carbon monoxide [periplasm] | several | - | none (spontaneous) | -
Cromate transport via diffusion (extracellular to periplasm) | Chromate [extracellular space] <=> Chromate [periplasm] | several | - | k141_119_3 | -
Deoxyadenosine transport via diffusion (extracellular to periplasm) | Deoxyadenosine [extracellular space] <=> Deoxyadenosine [periplasm] | several | - | - | -
Deoxycytidine transport via diffusion (extracellular to periplasm) | Deoxycytidine [extracellular space] <=> Deoxycytidine [periplasm] | several | - | - | -
Doxorubicin transport via TolC system | Doxorubicin [periplasm] + H+ [periplasm] => Doxorubicin [extracellular space] + H+ [cytosol] | several | - | (k141_0_23 and k141_113_52) or (k141_0_23 and k141_98_11) | -
Deoxyuridine transport via diffusion (extracellular to periplasm) | Deoxyuridine [extracellular space] <=> Deoxyuridine [periplasm] | several | - | - | -
Ferric-dicitrate transport via ton system (extracellular) | Fe(III)dicitrate [extracellular space] + H+ [periplasm] => Fe(III)dicitrate [periplasm] + H+ [cytosol] | several | - | k141_44_21 | -
Fe-enterobactin transport via ton system (extracellular) | Fe-enterobactin [extracellular space] + H+ [periplasm] => Fe-enterobactin [periplasm] + H+ [cytosol] | several | - | k141_109_6 | -
Fusidic acid transport via TolC system | Fusidic acid [periplasm] + H+ [periplasm] => Fusidic acid [extracellular space] + H+ [cytosol] | several | - | (k141_0_23 and k141_113_52) or (k141_0_23 and k141_98_11) | -
Guanine transport via diffusion (extracellular to periplasm) | Guanine [extracellular space] <=> Guanine [periplasm] | several | - | k141_119_3 | -
Heptanoate transport via diffusion  extracellular to periplasm | Heptanoate [extracellular space] => Heptanoate [periplasm] | several | - | - | -
Indole 3 acetate transport  exterior | Indole 3 acetate [periplasm] <=> Indole 3 acetate [extracellular space] | several | - | - | -
Inosine transport via diffusion (extracellular to periplasm) | Inosine [extracellular space] <=> Inosine [periplasm] | several | - | - | -
MaltoseMaltotriose transport via diffusion (extracellular to periplasm) irreversible | Maltose [extracellular space] => Maltose [periplasm] | several | - | - | -
1-O-methyl-Beta-D-glucuronate via diffusion (extracellular) | 1-O-methyl-Beta-D-glucuronate [extracellular space] <=> 1-O-methyl-Beta-D-glucuronate [periplasm] | several | - | - | -
M xylene  outer membrane porin transport | M-Xylene [extracellular space] <=> M-Xylene [periplasm] | several | - | - | -
Nitrogen exchange, diffusion (extra-organism to periplasm) | Nitrogen [extracellular space] <=> Nitrogen [periplasm] | several | - | k141_119_3 | -
Oxalate:Formate antiporter (extracellular to periplasm) | Oxalate [extracellular space] <=> Oxalate [periplasm] | several | - | k141_119_3 | -
Phenylethanol transport difusion | Phenylethyl alcohol [extracellular space] <=> Phenylethyl alcohol [periplasm] | several | - | - | -
7 Phenylheptanoic acid transport via diffusion  extracellular to periplasm | 7 Phenylheptanoic acid [extracellular space] => 7 Phenylheptanoic acid [periplasm] | several | - | - | -
6 Phenylhexanoic transport via diffusion  extracellular to periplasm | 6 Phenylhexanoic acid [extracellular space] => 6 Phenylhexanoic acid [periplasm] | several | - | - | -
8 Phenyloctanoic acid transport via diffusion  extracellular to periplasm | 8 Phenyloctanoic acid [extracellular space] => 8 Phenyloctanoic acid [periplasm] | several | - | - | -
5 Phenylvaleric acid transport via diffusion  extracellular to periplasm | 5 phenylvaleric acid [extracellular space] => 5 phenylvaleric acid [periplasm] | several | - | - | -
Propanol transport via diffusion (extracellular to periplasm) | 1-Propanol [extracellular space] <=> 1-Propanol [periplasm] | several | - | k141_119_3 | -
Pentanoate transport via diffusion (extracellular to periplasm) | Pentanoate [extracellular space] <=> Pentanoate [periplasm] | several | - | k141_119_3 | -
P xylene  outer membrane porin transport | P-methyltoluene [extracellular space] <=> P-methyltoluene [periplasm] | several | - | - | -
R 3 Hydroxy acid transport diffusion C50  extracellular to periplasm | 3 Hydroxypentanoic acid [periplasm] <=> 3 Hydroxypentanoic acid [extracellular space] | several | - | - | -
R 3 Hydroxy acid transport diffusion C70  extracellular to periplasm | 3 hydroxyheptanoic acid [periplasm] <=> 3 hydroxyheptanoic acid [extracellular space] | several | - | - | -
R 3 Hydroxyphenyl acid transport diffusion C50  extracellularperiplasm | 3 Hydroxy 5 phenylpentanoic acic [periplasm] <=> 3 Hydroxy 5 phenylpentanoic acic [extracellular space] | several | - | - | -
R 3 Hydroxyphenyl acid transport diffusion C60  extracellularperiplasm | 3 Hydroxy 6 phenylhexanoic acid [periplasm] <=> 3 Hydroxy 6 phenylhexanoic acid [extracellular space] | several | - | - | -
R 3 Hydroxyphenyl acid transport diffusion C70  extracellularperiplasm | 3 Hydroxy 7 phenylheptanoic acid [periplasm] <=> 3 Hydroxy 7 phenylheptanoic acid [extracellular space] | several | - | - | -
R 3 Hydroxyphenyl acid transport diffusion C80  extracellularperiplasm | 3 Hydroxy 8 phenyloctanoic acid [periplasm] <=> 3 Hydroxy 8 phenyloctanoic acid [extracellular space] | several | - | - | -
Salmochelin S4 Fe III transport via ton system extracellular | H+ [periplasm] + Salmochelin-S4-Fe-III [extracellular space] => H+ [cytosol] + Salmochelin-S4-Fe-III [periplasm] | several | - | k141_109_6 or k141_119_10 | -
Siroheme ton dependend transport system  extracellular to periplasm | H+ [periplasm] + Siroheme [extracellular space] => H+ [cytosol] + Siroheme [periplasm] | several | - | k141_44_21 | -
Trinitrotoluene transport via diffusion  extracellular to periplasm  irreversible | 2 4 6 Trinitrotoluene [extracellular space] => 2 4 6 Trinitrotoluene [periplasm] | several | - | - | -
Toluene  outer membrane porin transport | Toluene [extracellular space] <=> Toluene [periplasm] | several | - | k141_119_3 | -
Tetracycline transport via TolC system | H+ [periplasm] + Tetracycline [periplasm] => H+ [cytosol] + Tetracycline [extracellular space] | several | - | k141_57_6 or (k141_0_23 and k141_113_52) or (k141_0_23 and k141_98_11) or (k141_0_23 and k141_98_11 and k141_98_12) | -
Uridine transport via diffusion (extracellular to periplasm) | Uridine [extracellular space] <=> Uridine [periplasm] | several | - | - | -
Novobiocin transport via diffusion (extracellular to periplasm) | Novobiocin [extracellular space] <=> Novobiocin [periplasm] | several | - | none (spontaneous) | -
Novobiocin transport via TolC system | H+ [periplasm] + Novobiocin [periplasm] => H+ [cytosol] + Novobiocin [extracellular space] | several | - | (k141_0_23 and k141_113_52) or (k141_0_23 and k141_98_11) | -
Protoheme transport irreversible out via diffusion (periplasm to extracellular) | Protoheme [periplasm] => Protoheme [extracellular space] | several | - | - | -
Heme ton dependend transport system  extracellular to periplasm | H+ [periplasm] + Protoheme [extracellular space] => H+ [cytosol] + Protoheme [periplasm] | several | - | k141_44_21 | -

Genes: k141_119_3, k141_57_6, k141_0_23, k141_113_52, k141_98_11, k141_98_12, k141_44_21, k141_109_6, k141_119_10